AGORA2 Mycobacterium abscessus M156: Glyoxylate and dicarboxylate metabolism
Organism: Mycobacterium abscessus M156
11 reactions and 18 genes.
Reactions are grouped by the subsystem they have in other AGORA2 strains.

1. Formate Dehydrogenase, EC 1.2.1.2
   Formate + NAD+ -> CO2 + NADH  (cytoplasm)
   Genes: Y1S_RS0124860 or Y1S_RS0107460 or Y1S_RS0115665 or Y1S_RS0107465

2. Glyoxylate synthase, reversible, EC 2.3.3.9
   CoA + H+ + L-malate <-> Acetyl-CoA + glyoxylate + H2O  (cytoplasm)
   Genes: 1185414.3.3326_45.peg

3. Glyoxylate Oxidase
   glyoxylate + H2O + NAD+ -> 2 H+ + NADH + oxalate(2-)  (cytoplasm)
   Genes: Y1S_RS0112920 or Y1S_RS0115545 or Y1S_RS0117615 or Y1S_RS0100605 or Y1S_RS0102720 or Y1S_RS0112630 or Y1S_RS0121025 or Y1S_RS0109305 or Y1S_RS0121535 or Y1S_RS0104195

4. Phosphoglycolate Phosphatase, EC 3.1.3.18
   2-phosphonatoglycolate(3-) + H2O -> glycolate + phosphate  (cytoplasm)
   Genes: Y1S_RS0120245

5. Glycolate oxidase, EC 1.1.3.15
   glycolate + O2 -> glyoxylate + Hydrogen peroxide  (cytoplasm)
   Genes: unknown gene and Y1S_RS0108465

6. Glycolate oxidase, EC 1.1.3.15
   glycolate + Ubiquinone-8 -> glyoxylate + Ubiquinol-8  (cytoplasm)
   Genes: unknown genes and Y1S_RS0108465

7. Glycolate oxidase, EC 1.1.3.15
   glycolate + Menaquinone 8 -> glyoxylate + Menaquinol 8  (cytoplasm)
   Genes: unknown gene and Y1S_RS0108465 and unknown gene

8. Glycolate oxidase, EC 1.1.3.15
   2-Demethylmenaquinone 8 + glycolate -> 2-Demethylmenaquinol 8 + glyoxylate  (cytoplasm)
   Genes: unknown genes and Y1S_RS0108465

9. (R,R)-tartrate carboxy-lyase (D-glycerate-forming), EC 4.1.1.73
   H+ + L-tartrate <-> CO2 + D-glycerate  (cytoplasm)
   Genes: Y1S_RS0100325 and Y1S_RS0100325

10. tartrate dehydrogenase, EC 1.1.1.93
   NAD+ + L-tartrate <-> H+ + NADH + Oxaloglycolate  (cytoplasm)
   Genes: Y1S_RS0100325 and Y1S_RS0100325

11. meso-Tartaric acid:NAD+ oxidoreductase, EC 1.1.1.93
   NAD+ + meso-Tartrate <-> H+ + NADH + Oxaloglycolate  (cytoplasm)
   Genes: Y1S_RS0100325 and Y1S_RS0100325